Inositol phosphate metabolism in Burkholderia rhizoxinica (strain DSM 19002 / CIP 109453 / HKI 454)
Subsystem of Path2Models BMID000000141140, a genome-scale metabolic model of Burkholderia rhizoxinica (strain DSM 19002 / CIP 109453 / HKI 454). It holds 6 reactions and 6 genes.
The model assigns no subsystems; reactions are grouped by the KEGG pathway of their KEGG reaction, so a group may be only a fragment of its pathway. Arrows are two-way because the pipeline did not curate directions.

reaction | equation | compartment | EC | gene rule | PMID
MNXR5115_i: D-glyceraldehyde-3-phosphate aldose-ketose-isomerase | glycerone phosphate <=> D-glyceraldehyde 3-phosphate | intracellular | 5.3.1.1 | RBRH_02522 or MetaCyc_GJIB_2215_MONOMER | -
MNXR3546_i: 1D-myo-Inositol 3-phosphate phosphohydrolase | H2O + 1D-myo-inositol 3-phosphate(2-) <=> myo-inositol + phosphate | intracellular | 3.1.3.25 | RBRH_03967 | -
MNXR3547_i: 1D-myo-Inositol 4-phosphate phosphohydrolase | H2O + 1D-myo-inositol 4-phosphate(2-) <=> myo-inositol + phosphate | intracellular | 3.1.3.25 | RBRH_03967 | -
MNXR3542_i: 1D-myo-Inositol 1-phosphate phosphohydrolase | H2O + 1D-myo-inositol 1-phosphate(2-) <=> myo-inositol + phosphate | intracellular | 3.1.3.25 | RBRH_03967 or MetaCyc_GJIB_1963_MONOMER | -
MNXR3607_i: 3-Oxopropanoate:NAD+ oxidoreductase (decarboxylating, CoA-acetylating) | CoA + 3-oxopropanoate + NAD(+) <=> NADH(2-) + CO(2) + acetyl-CoA(4-) | intracellular | 1.2.1.-, 1.2.1.18, 1.2.1.27 | RBRH_03912 | -
MNXR5704_i: 3-Oxopropanoate:NADP+ oxidoreductase (decarboxylating, CoA-acetylating) | CO(2) + acetyl-CoA(4-) + NADPH <=> CoA + 3-oxopropanoate + NADP(+) | intracellular | 1.2.1.-, 1.2.1.18 | RBRH_03912 or MetaCyc_GJIB_1910_MONOMER | -

Genes: RBRH_02522, MetaCyc_GJIB_2215_MONOMER, RBRH_03912, MetaCyc_GJIB_1910_MONOMER, RBRH_03967, MetaCyc_GJIB_1963_MONOMER